A KEGG organism pathway
Organism: Bifidobacterium longum subsp. longum JDM301 (Prokaryotes > Bacteria > Actinomycetota > Bifidobacterium)
Genes are placed on KEGG's reference pathway by orthology. The organism may not use every step.

Genes:
* BLJ_1424: DNA ligase, NAD-dependent [K01972; EC 6.5.1.2]
* BLJ_0224: replicative DNA helicase [K02314; EC 5.6.2.3]
* dnaG (BLJ_0541): DNA primase [K02316; EC 2.7.7.101]
* BLJ_0724: DNA polymerase I [K02335; EC 2.7.7.7]
* dnaE (BLJ_1339): DNA polymerase III, alpha subunit [K02337; EC 2.7.7.7]
* BLJ_0002: DNA polymerase III, beta subunit [K02338; EC 2.7.7.7]
* BLJ_1133: DNA polymerase III, delta subunit [K02340; EC 2.7.7.7]
* BLJ_0157: AAA ATPase [K02341; EC 2.7.7.7]
* BLJ_1402: DNA polymerase III, epsilon subunit [K02342; EC 2.7.7.7]
* BLJ_0144: DNA polymerase III, subunits gamma and tau [K02343; EC 2.7.7.7]
* BLJ_0234: single-strand binding protein [K03111]
* BLJ_1570: single-strand binding protein [K03111]
* BLJ_1708: ribonuclease H [K03469; EC 3.1.26.4]
* rnhB (BLJ_0399): Ribonuclease H [K03470; EC 3.1.26.4]

This pathway is DNA replication - Bifidobacterium longum subsp. longum JDM301.
KEGG pathway bll03030
Class: Genetic Information Processing > Replication and repair

A complex network of interacting proteins and enzymes is required for DNA replication. Generally, DNA replication follows a multistep enzymatic pathway. At the DNA replication fork, a DNA helicase (DnaB or MCM complex) precedes the DNA synthetic machinery and unwinds the duplex parental DNA in cooperation with the SSB or RPA. On the leading strand, replication occurs continuously in a 5 to 3 direction, whereas on the lagging strand, DNA replication occurs discontinuously by synthesis and joining of short Okazaki fragments. In prokaryotes, the leading strand replication apparatus consists of a DNA polymerase (pol III core), a sliding clamp (beta), and a clamp loader (gamma delta complex). The DNA primase (DnaG) is needed to form RNA primers. Normally, during replication of the lagging-strand DNA template, an RNA primer is removed either by an RNase H or by the 5 to 3 exonuclease activity of DNA pol I, and the DNA ligase joins the Okazaki fragments. In eukaryotes, three DNA polymerases (alpha, delta, and epsilon) have been identified. DNA primase forms a permanent complex with DNA polymerase alpha. PCNA and RFC function as a clamp and a clamp loader. FEN 1 and RNase H1 remove the RNA from the Okazaki fragments and DNA ligase I joins the DNA.
